One subsystem of reduced_model_S33 (LewisLabUCSD/iCHO3K), a genome-scale metabolic model of an organism or community that the file does not name: 16 reactions and 20 genes.

reaction | equation | compartment | EC | gene rule | PMID
persulfide dioxygenase | h2o + o2 + s-sulfanylglutathione => H+ + reduced glutathione + sulfurous acid | mitochondrion | - | Ethe1 | -
glutathione peroxidase and catalase, mitochondria | 2 reduced glutathione + 3 hydrogen peroxide => 4 h2o + o2 + oxidized glutathione | mitochondrion | - | Gpx4 | -
glutathione:NAD+ oxidoreductase Glutamate metabolism EC:1.8.1.7 | NAD+ + 2 reduced glutathione <=> H+ + NADH + oxidized glutathione | mitochondrion | - | Gsr | -
glutathione peroxidase, mitochondria | 2 reduced glutathione + hydrogen peroxide => 2 h2o + oxidized glutathione | mitochondrion | 1.11.1.9 | Gpx4 or Prdx3 or Gpx1 | -
glutathione peroxidase (e) | hydrogen peroxide + 2 reduced glutathione => 2 h2o + oxidized glutathione | extracellular space | 1.11.1.9 | Gpx3 or Gpx6 or Gpx7 or Gpx2 or Gpx1 | -
gamma-glutamyltranspeptidase Glutathione metabolism EC:3.4.11.4 | h2o + reduced glutathione <=> cys gly c5h10n2o3s + l-glutamate(1-) | extracellular space | - | (Ggt5 or Ggt1 or Ggt1 or Ggt7 or Ggt6) or ((Ggt5 or Ggt1 or Ggt1 or Ggt7 or Ggt6) and Ggt1) | -
alanyl aminopeptidase (cys-gly) | h2o + cys gly c5h10n2o3s => glycine + l-cysteine | cytosol | 3.4.11.1, 3.4.11.2, 3.4.11.23 | Anpep | -
Gamma-glutamylcysteine synthetase | atp c10h12n5o13p3 + l-glutamate(1-) + l-cysteine => H+ + phosphate + adp c10h12n5o10p2 + gamma-l-glutamyl-l-cysteine | cytosol | 6.3.2.2 | Gclc and Gclm | -
glutathione synthetase | atp c10h12n5o13p3 + glycine + gamma-l-glutamyl-l-cysteine => H+ + reduced glutathione + phosphate + adp c10h12n5o10p2 | cytosol | 6.3.2.3 | Gss | -
glutathione peroxidase | hydrogen peroxide + 2 reduced glutathione => 2 h2o + oxidized glutathione | cytosol | - | Gpx2 or Gpx1 or Gpx4 or Gpx7 | -
glutathione:NAD+ oxidoreductase Glutamate metabolism EC:1.8.1.7 | NAD+ + 2 reduced glutathione <=> H+ + NADH + oxidized glutathione | cytosol | - | Gsr | -
glutathione peroxidase and catalase | 3 hydrogen peroxide + 2 reduced glutathione => 4 h2o + o2 + oxidized glutathione | cytosol | - | Gpx2 or Gpx1 or Gpx4 or Gpx7 or Cat | -
g-glutamyltransferase (e) | l-alanine [cytosol] + reduced glutathione [cytosol] => cys gly c5h10n2o3s [extracellular space] + 5 l glutamyl l alanine c8h13n2o5 [extracellular space] | several | - | Ggt1 | -
gamma-glutamylcyclotransferase | 5 l glutamyl l alanine c8h13n2o5 [extracellular space] => l-alanine [cytosol] + 5-oxoproline [cytosol] | several | - | Ggct | -
5-Oxoproline amidohydrolase (ATP-hydrolysing) (ir) | atp c10h12n5o13p3 + 2 h2o + 5-oxoproline => H+ + l-glutamate(1-) + phosphate + adp c10h12n5o10p2 | cytosol | - | Oplah | -
gamma-glutamyltranspeptidase Glutathione metabolism EC:3.4.11.4 | h2o + reduced glutathione => l-glutamate(1-) + cys gly c5h10n2o3s | cytosol | - | (Ggt5 or Ggt1 or Ggt1 or Ggt7 or Ggt6) or ((Ggt5 or Ggt1 or Ggt1 or Ggt7 or Ggt6) and Ggt1) | -

Genes: Ethe1, Anpep, Ggct, Gclc, Gclm, Gpx2, Gpx1, Gpx4, Gpx7, Cat, Gpx3, Gpx6, Prdx3, Gss, Ggt1, Oplah, Gsr, Ggt5, Ggt7, Ggt6

Subsystem: GLUTATHIONE METABOLISM